One subsystem of unknown_taxon_SEED_model (freiburgermsu/CommScores), a genome-scale metabolic model of an organism or community that the file does not name: 4 reactions and 38 genes.
The model file names no subsystems; reactions are grouped by the subsystem or pathway that their identifiers have in BiGG, VMH, KEGG or MetaCyc, so a group may be only a fragment of its pathway.

- ATP + Glycerol -> ADP + H+ + Glycerol-3-phosphate in the cytosol. ATP:glycerol 3-phosphotransferase (EC 2.7.1.30), encoded by PR1_S14_assembly.RAST.CDS.1200 or PR1_S14_assembly.RAST.CDS.1200_mRNA or PR1_S14_assembly.RAST.CDS.5434 or PR1_S14_assembly.RAST.CDS.5434_mRNA.
- NAD + Glycerol <-> NADH + H+ + D-Glyceraldehyde in the cytosol. Glycerol:NAD+ oxidoreductase (EC 1.1.1.-, 1.1.1.1, 1.1.1.21), encoded by PR1_S14_assembly.RAST.CDS.1474 or PR1_S14_assembly.RAST.CDS.1474_mRNA or PR1_S14_assembly.RAST.CDS.2042 or PR1_S14_assembly.RAST.CDS.2042_mRNA or PR1_S14_assembly.RAST.CDS.2836 or PR1_S14_assembly.RAST.CDS.2836_mRNA or PR1_S14_assembly.RAST.CDS.3442 or PR1_S14_assembly.RAST.CDS.3547 or PR1_S14_assembly.RAST.CDS.3547_mRNA or PR1_S14_assembly.RAST.CDS.4014 or PR1_S14_assembly.RAST.CDS.5099 or PR1_S14_assembly.RAST.CDS.5099_mRNA.
- H2O + NAD + D-Glyceraldehyde -> NADH + 2 H+ + Glycerate in the cytosol. D-Glyceraldehyde:NAD+ oxidoreductase (EC 1.2.1.3), encoded by (PR1_S14_assembly.RAST.CDS.2214 or PR1_S14_assembly.RAST.CDS.2214_mRNA or PR1_S14_assembly.RAST.CDS.2357 or PR1_S14_assembly.RAST.CDS.2357_mRNA or PR1_S14_assembly.RAST.CDS.2583 or PR1_S14_assembly.RAST.CDS.2583_mRNA or PR1_S14_assembly.RAST.CDS.2860 or PR1_S14_assembly.RAST.CDS.2860_mRNA or PR1_S14_assembly.RAST.CDS.2864 or PR1_S14_assembly.RAST.CDS.2864_mRNA or PR1_S14_assembly.RAST.CDS.2871 or PR1_S14_assembly.RAST.CDS.2871_mRNA or PR1_S14_assembly.RAST.CDS.3952 or PR1_S14_assembly.RAST.CDS.3952_mRNA or PR1_S14_assembly.RAST.CDS.5101 or PR1_S14_assembly.RAST.CDS.5101_mRNA or PR1_S14_assembly.RAST.CDS.628 or PR1_S14_assembly.RAST.CDS.811 or PR1_S14_assembly.RAST.CDS.811_mRNA) or PR1_S14_assembly.RAST.CDS.4858.
- ATP + Glycerone -> ADP + H+ + Glycerone-phosphate in the cytosol. ATP:glycerone phosphotransferase (EC 2.7.1.29), encoded by PR1_S14_assembly.RAST.CDS.3190 or PR1_S14_assembly.RAST.CDS.3189.

Genes: PR1_S14_assembly.RAST.CDS.1200, PR1_S14_assembly.RAST.CDS.1200_mRNA, PR1_S14_assembly.RAST.CDS.5434, PR1_S14_assembly.RAST.CDS.5434_mRNA, PR1_S14_assembly.RAST.CDS.1474, PR1_S14_assembly.RAST.CDS.1474_mRNA, PR1_S14_assembly.RAST.CDS.2042, PR1_S14_assembly.RAST.CDS.2042_mRNA, PR1_S14_assembly.RAST.CDS.2836, PR1_S14_assembly.RAST.CDS.2836_mRNA, PR1_S14_assembly.RAST.CDS.3442, PR1_S14_assembly.RAST.CDS.3547, PR1_S14_assembly.RAST.CDS.3547_mRNA, PR1_S14_assembly.RAST.CDS.4014, PR1_S14_assembly.RAST.CDS.5099, PR1_S14_assembly.RAST.CDS.5099_mRNA, PR1_S14_assembly.RAST.CDS.3190, PR1_S14_assembly.RAST.CDS.3189, PR1_S14_assembly.RAST.CDS.2214, PR1_S14_assembly.RAST.CDS.2214_mRNA, PR1_S14_assembly.RAST.CDS.2357, PR1_S14_assembly.RAST.CDS.2357_mRNA, PR1_S14_assembly.RAST.CDS.2583, PR1_S14_assembly.RAST.CDS.2583_mRNA, PR1_S14_assembly.RAST.CDS.2860, PR1_S14_assembly.RAST.CDS.2860_mRNA, PR1_S14_assembly.RAST.CDS.2864, PR1_S14_assembly.RAST.CDS.2864_mRNA, PR1_S14_assembly.RAST.CDS.2871, PR1_S14_assembly.RAST.CDS.2871_mRNA, PR1_S14_assembly.RAST.CDS.3952, PR1_S14_assembly.RAST.CDS.3952_mRNA, PR1_S14_assembly.RAST.CDS.5101, PR1_S14_assembly.RAST.CDS.5101_mRNA, PR1_S14_assembly.RAST.CDS.628, PR1_S14_assembly.RAST.CDS.811, PR1_S14_assembly.RAST.CDS.811_mRNA, PR1_S14_assembly.RAST.CDS.4858

Subsystem: Glycerolipid metabolism